Lactobacillus ruminis strain GRL1172 (Tjmoutinho/Lactobacillus): Reactions with no subsystem (part 1 of 3)
Organism: Ligilactobacillus ruminis
348 reactions and 200 genes.

1. N-Acyl-L-aspartate amidohydrolase (rxn00390_c), EC 3.5.1.15
   H2O + N-Acyl-L-aspartate <=> L-Aspartate + Carboxylic acid  (cytosol)
   Genes: 1623_._15_._peg_._855

2. aminopeptidase (rxn12637_c), EC 3.4.13.18
   H2O + gly-asp-L <=> Glycine + L-Aspartate  (cytosol)
   Genes: 1623_._15_._peg_._255 or 1623_._15_._peg_._1161

3. Gly-Phe aminopeptidase (rxn12846_c), EC 3.4.11.2
   H2O + Gly-Phe <=> Glycine + L-Phenylalanine  (cytosol)
   Genes: 1623_._15_._peg_._255 or 1623_._15_._peg_._1161

4. aminopeptidase (rxn12641_c), EC 3.4.13.18
   H2O + L-alanylglycine <=> Glycine + L-Alanine  (cytosol)
   Genes: 1623_._15_._peg_._255 or 1623_._15_._peg_._1161

5. Gly-Try aminopeptidase (rxn12847_c), EC 3.4.11.2
   H2O + Gly-Tyr <=> Glycine + L-Tyrosine  (cytosol)
   Genes: 1623_._15_._peg_._255 or 1623_._15_._peg_._1161

6. aminopeptidase (rxn12646_c), EC 3.4.13.18
   H2O + Gly-Gln <=> Glycine + L-Glutamine  (cytosol)
   Genes: 1623_._15_._peg_._255 or 1623_._15_._peg_._1161

7. Gly-Cys aminopeptidase (rxn12844_c), EC 3.4.11.2
   H2O + Gly-Cys <=> Glycine + L-Cysteine  (cytosol)
   Genes: 1623_._15_._peg_._255 or 1623_._15_._peg_._1161

8. methionyl aminopeptidase (rxn12634_c)
   H2O + gly-glu-L <=> L-Glutamate + Glycine  (cytosol)
   Genes: 1623_._15_._peg_._255 or 1623_._15_._peg_._1161

9. 10-Formyltetrahydrofolate:L-glutamate ligase (ADP-forming) (rxn01210_c), EC 6.3.2.12, 6.3.2.17
   ATP + L-Glutamate + 10-Formyltetrahydrofolate => ADP + Phosphate + H+ + 10-Formyl-THF-L-glutamate  (cytosol)
   Genes: 1623_._15_._peg_._543 and 1623_._15_._peg_._543

10. methionyl aminopeptidase (rxn12640_c)
   H2O + ala-L-glu-L <=> L-Glutamate + L-Alanine  (cytosol)
   Genes: 1623_._15_._peg_._255 or 1623_._15_._peg_._1161

11. 4-Hydroxy-L-glutamate:2-oxoglutarate aminotransferase (rxn02339_c), EC 2.6.1.23
   2-Oxoglutarate + 4-Hydroxy-L-glutamate <=> L-Glutamate + 4-Hydroxy-2-oxoglutarate  (cytosol)
   Genes: 1623_._15_._peg_._1663 or 1623_._15_._peg_._1827

12. ATP:L-glutamate 1-phosphotransferase (rxn00181_c), EC 2.7.2.13
   ATP + L-Glutamate + H+ <=> ADP + L-Glutamyl 1-phosphate  (cytosol)
   Genes: 1623_._15_._peg_._217

13. GramPositiveBiomass auto biomass (bio1)
   41.2914 ATP + 0.00793966 NAD + 0.00793966 NADP + 0.00793966 CoA + 0.00793966 FAD + 0.00793966 Pyridoxal phosphate + 0.00793966 S-Adenosyl-L-methionine + 0.261005 L-Glutamate + 0.00793966 Heme + 0.00793966 Mn2+ + 0.409331 Glycine + 0.00793966 Zn2+ + 0.267561 L-Alanine + 0.0424026 GTP + 0.323695 L-Lysine + 0.148326 L-Aspartate + 0.00793966 GSH + 0.00793966 Sulfate + 0.193398 L-Arginine + 0.0261242 CTP + 0.261005 L-Glutamine + 0.216753 L-Serine + 0.00793966 TPP + 0.00793966 Cu2+ + 0.113498 L-Methionine + 0.0282247 UTP + 0.00793966 Ca2+ + 0.0544956 L-Tryptophan + 0.176189 L-Phenylalanine + 41.257 H+ + 0.11104 L-Tyrosine + 0.056954 L-Cysteine + 0.00793966 Tetrahydrofolate + 0.00793966 Cl- + 0.34746 L-Leucine + 0.0152329 dATP + 0.00793966 Putrescine + 0.0819482 L-Histidine + 0.161028 L-Proline + 0.148326 L-Asparagine + 0.00793966 Co2+ + 0.307716 L-Valine + 0.186842 L-Threonine + 0.00793966 Calomide + 0.00793966 10-Formyltetrahydrofolate + 0.00793966 K+ + 0.00793966 Riboflavin + 0.0116424 dGTP + 0.00793966 Mg + 0.00793966 Spermidine + 0.270429 L-Isoleucine + 0.00793966 5-Methyltetrahydrofolate + 0.0116424 dCTP + 0.0152329 TTP + 0.00793966 Siroheme + 0.00180606 Bactoprenyl diphosphate + 0.00793966 Fe2+ + 0.00793966 fe3 + 0.00180606 tcam + 0.00793966 ACP + 0.00793966 2-Demethylmenaquinone 8 + 0.00793966 Menaquinone 8 + 0.00858713 phosphatidylethanolamine dioctadecanoyl + 0.00858713 Phosphatidylglycerol dioctadecanoyl + 0.00793966 Ubiquinone-8 + 0.00180606 Peptidoglycan polymer (n subunits) + 0.00180606 glycerol teichoic acid (n=45), linked, unsubstituted + 0.00180606 glycerol teichoic acid (n=45), linked, D-ala substituted + 0.00180606 glycerol teichoic acid (n=45), linked, glucose substituted + 0.00858713 Diisoheptadecanoylphosphatidylethanolamine + 0.00858713 Dianteisoheptadecanoylphosphatidylethanolamine + 0.00858713 Diisoheptadecanoylphosphatidylglycerol + 0.00858713 Dianteisoheptadecanoylphosphatidylglycerol + 0.00180606 Stearoyllipoteichoic acid (n=24), linked, unsubstituted + 0.00180606 Isoheptadecanoyllipoteichoic acid (n=24), linked, unsubstituted + 0.00180606 Anteisoheptadecanoyllipoteichoic acid (n=24), linked, unsubstituted + 0.00180606 Stearoyllipoteichoic acid (n=24), linked, glucose substituted + 0.00180606 Isoheptadecanoyllipoteichoic acid (n=24), linked, glucose substituted + 0.00180606 Anteisoheptadecanoyllipoteichoic acid (n=24), linked, glucose substituted + 0.00180606 Stearoyllipoteichoic acid (n=24), linked, N-acetyl-D-glucosamine + 0.00180606 Isoheptadecanoyllipoteichoic acid (n=24), linked, N-acetyl-D-glucosamine + 0.00180606 Anteisoheptadecanoyllipoteichoic acid (n=24), linked, N-acetyl-D-glucosamine + 0.00180606 Stearoyllipoteichoic acid (n=24), linked, D-alanine substituted + 0.00180606 Isoheptadecanoyllipoteichoic acid (n=24), linked, D-alanine substituted + 0.00180606 Anteisoheptadecanoyllipoteichoic acid (n=24), linked, D-alanine substituted + 0.00858713 Stearoylcardiolipin (B. subtilis) + 0.00858713 Isoheptadecanoylcardiolipin (B. subtilis) + 0.00858713 Anteisoheptadecanoylcardiolipin (B. subtilis) + Protein biosynthesis + DNA replication + RNA transcription => 45.354 H2O + 41.257 ADP + 41.2491 Phosphate + 0.184897 PPi + 0.00793966 Dimethylbenzimidazole + 0.00793966 Cobinamide + Biomass + 0.00793966 apo-ACP + 0.00722423 Peptidoglycan polymer (n-1 subunits)  (cytosol)

14. Peptidoglycan subunit synthesis (rxn10199_c)
   Undecaprenyl-diphospho-N-acetylmuramoyl--N-acetylglucosamine-L-ala-D-glu-meso-2-6-diaminopimeloyl-D-ala-D-ala + Peptidoglycan polymer (n-1 subunits) <=> Bactoprenyl diphosphate + Peptidoglycan polymer (n subunits)  (cytosol)
   Genes: 1623_._15_._peg_._1659 or 1623_._15_._peg_._290

15. Teichoic acid (glucose substituted) export (rxn10195_c), EC 3.6.3.40
   Prenol-45n teichoic acid-glucose substituted + Peptidoglycan polymer (n-1 subunits) => H+ + Undecaprenylphosphate + glycerol teichoic acid (n=45), linked, glucose substituted  (cytosol)

16. Teichoic acid (unsubstituted) export (rxn10194_c), EC 3.6.3.40
   Prenol-45n teichoic acid + Peptidoglycan polymer (n-1 subunits) => H+ + Undecaprenylphosphate + glycerol teichoic acid (n=45), linked, unsubstituted  (cytosol)

17. Teichoic acid (D-alanine substituted) export (rxn10196_c), EC 3.6.3.40
   Prenol-45n teichoic acid-alanine substituted + Peptidoglycan polymer (n-1 subunits) => H+ + Undecaprenylphosphate + glycerol teichoic acid (n=45), linked, D-ala substituted  (cytosol)

18. methionyl aminopeptidase (rxn12644_c)
   H2O + ala-L-Thr-L <=> L-Alanine + L-Threonine  (cytosol)
   Genes: 1623_._15_._peg_._255 or 1623_._15_._peg_._1161

19. aminopeptidase (rxn12639_c), EC 3.4.13.18
   H2O + Ala-Gln <=> L-Alanine + L-Glutamine  (cytosol)
   Genes: 1623_._15_._peg_._255 or 1623_._15_._peg_._1161

20. aminopeptidase (rxn12633_c), EC 3.4.13.18
   H2O + ala-L-asp-L <=> L-Alanine + L-Aspartate  (cytosol)
   Genes: 1623_._15_._peg_._255 or 1623_._15_._peg_._1161

21. aminopeptidase (rxn12642_c), EC 3.4.13.18
   H2O + Ala-His <=> L-Alanine + L-Histidine  (cytosol)
   Genes: 1623_._15_._peg_._255 or 1623_._15_._peg_._1161

22. methionyl aminopeptidase (rxn12636_c)
   H2O + H+ + met-L-ala-L <=> L-Alanine + L-Methionine  (cytosol)
   Genes: 1623_._15_._peg_._255 or 1623_._15_._peg_._1161

23. aminopeptidase (rxn12635_c), EC 3.4.13.18
   H2O + Gly-Met <=> Glycine + L-Methionine  (cytosol)
   Genes: 1623_._15_._peg_._255 or 1623_._15_._peg_._1161

24. Gly-Leu aminopeptidase (rxn12845_c), EC 3.4.11.2
   H2O + Gly-Leu <=> Glycine + L-Leucine  (cytosol)
   Genes: 1623_._15_._peg_._255 or 1623_._15_._peg_._1161

25. Glycodeoxycholate amidohydrolase (rxn03094_c), EC 3.5.1.24
   H2O + Glycodeoxycholate <=> Glycine + Deoxycholate  (cytosol)
   Genes: 1623_._15_._peg_._1184 or 1623_._15_._peg_._1675 or 1623_._15_._peg_._813

26. methionyl aminopeptidase (rxn12645_c)
   H2O + gly-asn-L <=> Glycine + L-Asparagine  (cytosol)
   Genes: 1623_._15_._peg_._255 or 1623_._15_._peg_._1161

27. Taurodeoxycholate amidohydrolase (rxn03095_c), EC 3.5.1.24
   H2O + Taurodeoxycholate <=> Taurine + Deoxycholate  (cytosol)
   Genes: 1623_._15_._peg_._1184 or 1623_._15_._peg_._1675 or 1623_._15_._peg_._813

28. L-Histidinol:NAD+ oxidoreductase (rxn00859_c), EC 1.1.1.23
   H2O + 2 NAD + L-Histidinol <=> 2 NADH + 3 H+ + L-Histidine  (cytosol)
   Genes: 1623_._15_._peg_._238

29. thiazole phosphate synthesis (rxn09310_c)
   ATP + L-Tyrosine + L-Cysteine + 1-deoxy-D-xylulose5-phosphate => H2O + CO2 + PPi + AMP + L-Alanine + 2 H+ + 4-Methyl-5--2-phosphoethyl-thiazole + 4-Hydroxy-benzylalcohol  (cytosol)
   Genes: 1623_._15_._peg_._503

30. O-Acylcarnitine acylhydrolase (rxn06062_c), EC 3.1.1.28
   H2O + O-Acylcarnitine <=> Carboxylic acid + H+ + Carnitine  (cytosol)
   Genes: 1623_._15_._peg_._947

31. rxn07056 (rxn07056_c), EC 3.5.1.1, 3.5.1.12, 3.5.1.19
   H2O + Amide <=> NH3 + Carboxylic acid  (cytosol)
   Genes: 1623_._15_._peg_._1722

32. citrate hydroxymutase (rxn00973_c), EC 4.2.1.3
   Citrate <=> Isocitrate  (cytosol)
   Genes: 1623_._15_._peg_._165

33. [Acyl-carrier-protein] acetyltransferase (rxn05457_c)
   CoA + Myristoyl-ACP <=> Myristoyl-CoA + ACP  (cytosol)
   Genes: 1623_._15_._peg_._718

34. stearyl-ACP:[acyl-carrier-protein] transferase (rxn05459_c), EC 2.3.1.3
   CoA + H+ + Octodecanoyl-ACP <=> strcoa + ACP  (cytosol)
   Genes: 1623_._15_._peg_._718

35. 13-methyl-tetra-decanoyl-ACP:[acyl-carrier-protein] transferase (rxn05453_c), EC 2.3.1.0
   CoA + 2 H+ + 13-methyl-tetra-decanoyl-ACP <=> fa3coa + ACP  (cytosol)
   Genes: 1623_._15_._peg_._718

36. 2-methylbutanoyl-CoA:[acyl-carrier-protein] transferase (rxn05358_c), EC 2.3.1.0
   2-Methylbutyryl-CoA + ACP <=> CoA + H+ + 2-methylbutyryl-ACP  (cytosol)
   Genes: 1623_._15_._peg_._718

37. 4-methyl-3-oxo-hexanoyl-ACP:malonyl-[acyl-carrier-protein] C-acyltransferase (decarboxylating) (rxn05359_c), EC 2.3.1.0
   Malonyl-acyl-carrierprotein- + 2-methylbutyryl-ACP => CO2 + ACP + 4-methyl-3-oxo-hexanoyl-ACP  (cytosol)
   Genes: (1623_._15_._peg_._1142 or 1623_._15_._peg_._720) and 1623_._15_._peg_._716

38. 2-methylpropionyl-CoA:[acyl-carrier-protein] transferase (rxn05408_c), EC 2.3.1.0
   Isobutyryl-CoA + ACP <=> CoA + H+ + isobutyryl-ACP  (cytosol)
   Genes: 1623_._15_._peg_._718

39. 2-methylpropionyl-ACP:malonyl-[acyl-carrier-protein] C-acyltransferase (decarboxylating) (rxn05409_c), EC 2.3.1.0
   Malonyl-acyl-carrierprotein- + isobutyryl-ACP => CO2 + ACP + 4-methyl-3-oxo-pentanoyl-ACP  (cytosol)
   Genes: (1623_._15_._peg_._1142 or 1623_._15_._peg_._720) and 1623_._15_._peg_._716

40. 14-methyl-hexa-decanoyl-ACP:[acyl-carrier-protein] transferase (rxn05452_c), EC 2.3.1.0
   CoA + 2 H+ + 14-methyl-hexa-decanoyl-ACP <=> fa12coa + ACP  (cytosol)
   Genes: 1623_._15_._peg_._718

41. anteisoheptadecanoyl-1-acylglycerol-3-phosphate O-acyltransferase (rxn10215_c), EC 2.3.1.51
   fa12coa + 1-anteisoheptadecanoyl-sn-glycerol 3-phosphate => CoA + H+ + 1,2-dianteisoheptadecanoyl-sn-glycerol 3-phosphate  (cytosol)

42. anteisoheptadecanoyl-Diacylglycerol kinase (rxn10254_c), EC 2.7.1.107
   ATP + 1,2-Dianteisoheptadecanoyl-sn-glycerol <=> ADP + 1,2-dianteisoheptadecanoyl-sn-glycerol 3-phosphate  (cytosol)
   Genes: 1623_._15_._peg_._134

43. anteisoheptadecanoyl-phosphatidate cytidylyltransferase (rxn10221_c), EC 2.7.7.41
   CTP + 1,2-dianteisoheptadecanoyl-sn-glycerol 3-phosphate <=> PPi + H+ + CDP-1,2-dianteisoheptadecanoylglycerol  (cytosol)
   Genes: 1623_._15_._peg_._1190

44. anteisoheptadecanoyl-CDPdiacylglycerol-serine O-phosphatidyltransferase (rxn10227_c), EC 2.7.8.8
   L-Serine + CDP-1,2-dianteisoheptadecanoylglycerol => CMP + 2 H+ + Dianteisoheptadecanoylphosphatidylserine  (cytosol)
   Genes: 1623_._15_._peg_._973

45. anteisoheptadecanoyl-phosphatidylserine decarboxylase (rxn10233_c), EC 4.1.1.65
   2 H+ + Dianteisoheptadecanoylphosphatidylserine <=> CO2 + Dianteisoheptadecanoylphosphatidylethanolamine  (cytosol)
   Genes: 1623_._15_._peg_._972

46. anteisoheptadecanoyl-CDPdiacylglycerol:sn-glycerol-3-phosphate 3-phosphatidyltransferase (rxn10260_c), EC 2.7.8.5
   Glycerol-3-phosphate + CDP-1,2-dianteisoheptadecanoylglycerol <=> CMP + Dianteisoheptadecanoylphosphatidylglycerophosphate  (cytosol)
   Genes: 1623_._15_._peg_._959

47. anteisoheptadecanoyl-Phosphatidylglycerophosphate phosphohydrolase (rxn10266_c), EC 3.1.3.27
   H2O + Dianteisoheptadecanoylphosphatidylglycerophosphate => Phosphate + H+ + Dianteisoheptadecanoylphosphatidylglycerol  (cytosol)
   Genes: 1623_._15_._peg_._1938

48. anteisoheptadecanoyl-cardiolipin synthase (rxn10338_c)
   2 Dianteisoheptadecanoylphosphatidylglycerol => Glycerol + Anteisoheptadecanoylcardiolipin (B. subtilis)  (cytosol)

49. anteisoheptadecanoyl-glycerol-3-phosphate O-acyltransferase (rxn10206_c), EC 2.3.1.15
   Glycerol-3-phosphate + fa12coa => CoA + 1-anteisoheptadecanoyl-sn-glycerol 3-phosphate  (cytosol)

50. 12-methyl-tetra-decanoyl-ACP:[acyl-carrier-protein] transferase (rxn05451_c), EC 2.3.1.0
   CoA + 2 H+ + 12-methyl-tetra-decanoyl-ACP <=> fa4coa + ACP  (cytosol)
   Genes: 1623_._15_._peg_._718

51. 12-methyl-tridecanoyl-ACP:[acyl-carrier-protein] transferase (rxn05455_c), EC 2.3.1.0
   CoA + 2 H+ + 12-methyl-tridecanoyl-ACP <=> fa1coa + ACP  (cytosol)
   Genes: 1623_._15_._peg_._718

52. 15-methyl-hexa-decanoyl-ACP:[acyl-carrier-protein] transferase (rxn05454_c), EC 2.3.1.0
   CoA + 2 H+ + 15-methyl-hexa-decanoyl-ACP <=> fa11coa + ACP  (cytosol)
   Genes: 1623_._15_._peg_._718

53. isoheptadecanoyl-glycerol-3-phosphate O-acyltransferase (rxn10205_c), EC 2.3.1.15
   Glycerol-3-phosphate + fa11coa => CoA + 1-isoheptadecanoyl-sn-glycerol 3-phosphate  (cytosol)

54. isoheptadecanoyl-1-acylglycerol-3-phosphate O-acyltransferase (rxn10214_c), EC 2.3.1.51
   fa11coa + 1-isoheptadecanoyl-sn-glycerol 3-phosphate => CoA + H+ + 1,2-diisoheptadecanoyl-sn-glycerol 3-phosphate  (cytosol)

55. isoheptadecanoyl-Diacylglycerol kinase (rxn10253_c), EC 2.7.1.107
   ATP + 1,2-Diisoheptadecanoyl-sn-glycerol <=> ADP + 1,2-diisoheptadecanoyl-sn-glycerol 3-phosphate  (cytosol)
   Genes: 1623_._15_._peg_._134

56. isoheptadecanoyl-phosphatidate cytidylyltransferase (rxn10220_c), EC 2.7.7.41
   CTP + 1,2-diisoheptadecanoyl-sn-glycerol 3-phosphate <=> PPi + H+ + CDP-1,2-diisoheptadecanoylglycerol  (cytosol)
   Genes: 1623_._15_._peg_._1190

57. isoheptadecanoyl-CDPdiacylglycerol-serine O-phosphatidyltransferase (rxn10226_c), EC 2.7.8.8
   L-Serine + CDP-1,2-diisoheptadecanoylglycerol => CMP + 2 H+ + Diisoheptadecanoylphosphatidylserine  (cytosol)
   Genes: 1623_._15_._peg_._973

58. isoheptadecanoyl-phosphatidylserine decarboxylase (rxn10232_c), EC 4.1.1.65
   2 H+ + Diisoheptadecanoylphosphatidylserine <=> CO2 + Diisoheptadecanoylphosphatidylethanolamine  (cytosol)
   Genes: 1623_._15_._peg_._972

59. isoheptadecanoyl-CDPdiacylglycerol:sn-glycerol-3-phosphate 3-phosphatidyltransferase (rxn10259_c), EC 2.7.8.5
   Glycerol-3-phosphate + CDP-1,2-diisoheptadecanoylglycerol <=> CMP + Diisoheptadecanoylphosphatidylglycerophosphate  (cytosol)
   Genes: 1623_._15_._peg_._959

60. isoheptadecanoyl-Phosphatidylglycerophosphate phosphohydrolase (rxn10265_c), EC 3.1.3.27
   H2O + Diisoheptadecanoylphosphatidylglycerophosphate => Phosphate + H+ + Diisoheptadecanoylphosphatidylglycerol  (cytosol)
   Genes: 1623_._15_._peg_._1938

61. isoheptadecanoyl-cardiolipin synthase (rxn10337_c)
   2 Diisoheptadecanoylphosphatidylglycerol => Glycerol + Isoheptadecanoylcardiolipin (B. subtilis)  (cytosol)

62. 14-methyl-pentadecanoyl-ACP:[acyl-carrier-protein] transferase (rxn05456_c), EC 2.3.1.0
   CoA + 2 H+ + 14-methyl-pentadecanoyl-ACP <=> fa6coa + ACP  (cytosol)
   Genes: 1623_._15_._peg_._718

63. 3-methylbutanoyl-CoA:[acyl-carrier-protein] transferase (rxn05383_c), EC 2.3.1.0
   Isovaleryl-CoA + ACP <=> CoA + H+ + isovaleryl-ACP  (cytosol)
   Genes: 1623_._15_._peg_._718

64. 3-methylbutanoyl-ACP:malonyl-[acyl-carrier-protein] C-acyltransferase (decarboxylating) (rxn05384_c), EC 2.3.1.0
   Malonyl-acyl-carrierprotein- + isovaleryl-ACP => CO2 + ACP + 5-methyl-3-oxo-hexanoyl-ACP  (cytosol)
   Genes: (1623_._15_._peg_._1142 or 1623_._15_._peg_._720) and 1623_._15_._peg_._716

65. 5-methyl-3-oxo-hexanoyl-ACP:NADP+ oxidoreductase (rxn05385_c), EC 1.1.1.0
   NADPH + H+ + 5-methyl-3-oxo-hexanoyl-ACP => NADP + 5-methyl-3-hydroxy-hexanoyl-ACP  (cytosol)

66. 5-methyl-3-hydroxy-hexanoyl-ACP hydro-lyase (rxn05386_c), EC 4.2.1.0
   5-methyl-3-hydroxy-hexanoyl-ACP => H2O + 5-methyl-trans-hex-2-enoyl-ACP  (cytosol)

67. 5-methyl-trans-hex-2-enoyl-ACP:NAD+ oxidoreductase (A-specific) (rxn05439_c), EC 1.3.1.0
   NADH + H+ + 5-methyl-trans-hex-2-enoyl-ACP => NAD + 5-methyl-hexanoyl-ACP  (cytosol)
   Genes: 1623_._15_._peg_._710

68. 5-methyl-hexanoyl-ACP:malonyl-[acyl-carrier-protein] C-acyltransferase (decarboxylating) (rxn05388_c), EC 2.3.1.0
   Malonyl-acyl-carrierprotein- + 5-methyl-hexanoyl-ACP => CO2 + ACP + 7-methyl-3-oxo-octanoyl-ACP  (cytosol)
   Genes: (1623_._15_._peg_._1142 or 1623_._15_._peg_._720) and 1623_._15_._peg_._716

69. 7-methyl-3-oxo-octanoyl-ACP:NADP+ oxidoreductase (rxn05389_c), EC 1.1.1.0
   NADPH + H+ + 7-methyl-3-oxo-octanoyl-ACP => NADP + 7-methyl-3-hydroxy-octanoyl-ACP  (cytosol)

70. 7-methyl-3-hydroxy-octanoyl-ACP hydro-lyase (rxn05390_c), EC 4.2.1.0
   7-methyl-3-hydroxy-octanoyl-ACP => H2O + 7-methyl-trans-oct-2-enoyl-ACP  (cytosol)

71. 7-methyl-trans-oct-2-enoyl-ACP:NAD+ oxidoreductase (A-specific) (rxn05440_c), EC 1.3.1.0
   NADH + H+ + 7-methyl-trans-oct-2-enoyl-ACP => NAD + 7-methyl-octanoyl-ACP  (cytosol)
   Genes: 1623_._15_._peg_._710

72. 7-methyl-octanoyl-ACP:malonyl-[acyl-carrier-protein] C-acyltransferase (decarboxylating) (rxn05392_c), EC 2.3.1.0
   Malonyl-acyl-carrierprotein- + 7-methyl-octanoyl-ACP => CO2 + ACP + 9-methyl-3-oxo-decanoyl-ACP  (cytosol)
   Genes: (1623_._15_._peg_._1142 or 1623_._15_._peg_._720) and 1623_._15_._peg_._716

73. 9-methyl-3-oxo-decanoyl-ACP:NADP+ oxidoreductase (rxn05393_c), EC 1.1.1.0
   NADPH + H+ + 9-methyl-3-oxo-decanoyl-ACP => NADP + 9-methyl-3-hydroxy-decanoyl-ACP  (cytosol)

74. 9-methyl-3-hydroxy-decanoyl-ACP hydro-lyase (rxn05394_c), EC 4.2.1.0
   9-methyl-3-hydroxy-decanoyl-ACP => H2O + 9-methyl-trans-dec-2-enoyl-ACP  (cytosol)

75. 9-methyl-trans-dec-2-enoyl-ACP:NAD+ oxidoreductase (A-specific) (rxn05441_c), EC 1.3.1.0
   NADH + H+ + 9-methyl-trans-dec-2-enoyl-ACP => NAD + 9-methyl-decanoyl-ACP  (cytosol)
   Genes: 1623_._15_._peg_._710

76. 9-methyl-decanoyl-ACP:malonyl-[acyl-carrier-protein] C-acyltransferase (decarboxylating) (rxn05396_c), EC 2.3.1.0
   Malonyl-acyl-carrierprotein- + 9-methyl-decanoyl-ACP => CO2 + ACP + 11-methyl-3-oxo-dodecanoyl-ACP  (cytosol)
   Genes: (1623_._15_._peg_._1142 or 1623_._15_._peg_._720) and 1623_._15_._peg_._716

77. 11-methyl-3-oxo-dodecanoyl-ACP:NADP+ oxidoreductase (rxn05397_c), EC 1.1.1.0
   NADPH + H+ + 11-methyl-3-oxo-dodecanoyl-ACP => NADP + 11-methyl-3-hydroxy-dodecanoyl-ACP  (cytosol)

78. 11-methyl-3-hydroxy-dodecanoyl-ACP hydro-lyase (rxn05398_c), EC 4.2.1.0
   11-methyl-3-hydroxy-dodecanoyl-ACP => H2O + 11-methyl-trans-dodec-2-enoyl-ACP  (cytosol)

79. 11-methyl-trans-dodec-2-enoyl-ACP:NAD+ oxidoreductase (A-specific) (rxn05442_c), EC 1.3.1.0
   NADH + H+ + 11-methyl-trans-dodec-2-enoyl-ACP => NAD + 11-methyl-dodecanoyl-ACP  (cytosol)
   Genes: 1623_._15_._peg_._710

80. 11-methyl-dodecanoyl-ACP:malonyl-[acyl-carrier-protein] C-acyltransferase (decarboxylating) (rxn05400_c), EC 2.3.1.0
   Malonyl-acyl-carrierprotein- + 11-methyl-dodecanoyl-ACP => CO2 + ACP + 13-methyl-3-oxo-tetra-decanoyl-ACP  (cytosol)
   Genes: (1623_._15_._peg_._1142 or 1623_._15_._peg_._720) and 1623_._15_._peg_._716

81. 13-methyl-3-oxo-tetra-decanoyl-ACP:NADP+ oxidoreductase (rxn05401_c), EC 1.1.1.0
   NADPH + H+ + 13-methyl-3-oxo-tetra-decanoyl-ACP => NADP + 13-methyl-3-hydroxy-tetra-decanoyl-ACP  (cytosol)

82. 13-methyl-3-hydroxy-tetra-decanoyl-ACP hydro-lyase (rxn05402_c), EC 4.2.1.0
   13-methyl-3-hydroxy-tetra-decanoyl-ACP => H2O + 13-methyl-trans-tetra-dec-2-enoyl-ACP  (cytosol)

83. 13-methyl-trans-tetra-dec-2-enoyl-ACP:NAD+ oxidoreductase (A-specific) (rxn05443_c), EC 1.3.1.0
   NADH + H+ + 13-methyl-trans-tetra-dec-2-enoyl-ACP => NAD + 13-methyl-tetra-decanoyl-ACP  (cytosol)
   Genes: 1623_._15_._peg_._710

84. 13-methyl-tetra-decanoyl-ACP:malonyl-[acyl-carrier-protein] C-acyltransferase (decarboxylating) (rxn05404_c), EC 2.3.1.0
   Malonyl-acyl-carrierprotein- + 13-methyl-tetra-decanoyl-ACP => CO2 + ACP + 15-methyl-3-oxo-hexa-decanoyl-ACP  (cytosol)
   Genes: (1623_._15_._peg_._1142 or 1623_._15_._peg_._720) and 1623_._15_._peg_._716

85. 15-methyl-3-oxo-hexa-decanoyl-ACP:NADP+ oxidoreductase (rxn05405_c), EC 1.1.1.0
   NADPH + H+ + 15-methyl-3-oxo-hexa-decanoyl-ACP => NADP + 15-methyl-3-hydroxy-hexa-decanoyl-ACP  (cytosol)

86. 15-methyl-3-hydroxy-hexa-decanoyl-ACP hydro-lyase (rxn05406_c), EC 4.2.1.0
   15-methyl-3-hydroxy-hexa-decanoyl-ACP => H2O + 15-methyl-trans-hexa-dec-2-enoyl-ACP  (cytosol)

87. 15-methyl-trans-hexa-dec-2-enoyl-ACP:NAD+ oxidoreductase (A-specific) (rxn05444_c), EC 1.3.1.0
   NADH + H+ + 15-methyl-trans-hexa-dec-2-enoyl-ACP => NAD + 15-methyl-hexa-decanoyl-ACP  (cytosol)
   Genes: 1623_._15_._peg_._710

88. 4-methyl-3-oxo-hexanoyl-ACP:NADP+ oxidoreductase (rxn05360_c), EC 1.1.1.0
   NADPH + H+ + 4-methyl-3-oxo-hexanoyl-ACP => NADP + 4-methyl-3-hydroxy-hexanoyl-ACP  (cytosol)

89. 4-methyl-3-hydroxy-hexanoyl-ACP hydro-lyase (rxn05361_c), EC 4.2.1.0
   4-methyl-3-hydroxy-hexanoyl-ACP => H2O + 4-methyl-trans-hex-2-enoyl-ACP  (cytosol)

90. 4-methyl-trans-hex-2-enoyl-ACP:NAD+ oxidoreductase (A-specific) (rxn05433_c), EC 1.3.1.0
   NADH + H+ + 4-methyl-trans-hex-2-enoyl-ACP => NAD + 4-methyl-hexanoyl-ACP  (cytosol)
   Genes: 1623_._15_._peg_._710

91. 4-methyl-hexanoyl-ACP:malonyl-[acyl-carrier-protein] C-acyltransferase (decarboxylating) (rxn05363_c), EC 2.3.1.0
   Malonyl-acyl-carrierprotein- + 4-methyl-hexanoyl-ACP => CO2 + ACP + 6-methyl-3-oxo-octanoyl-ACP  (cytosol)
   Genes: (1623_._15_._peg_._1142 or 1623_._15_._peg_._720) and 1623_._15_._peg_._716

92. 6-methyl-3-oxo-octanoyl-ACP:NADP+ oxidoreductase (rxn05364_c), EC 1.1.1.0
   NADPH + H+ + 6-methyl-3-oxo-octanoyl-ACP => NADP + 6-methyl-3-hydroxy-octanoyl-ACP  (cytosol)

93. 6-methyl-3-hydroxy-octanoyl-ACP hydro-lyase (rxn05365_c), EC 4.2.1.0
   6-methyl-3-hydroxy-octanoyl-ACP => H2O + 6-methyl-trans-oct-2-enoyl-ACP  (cytosol)

94. 6-methyl-trans-oct-2-enoyl-ACP:NAD+ oxidoreductase (A-specific) (rxn05434_c), EC 1.3.1.0
   NADH + H+ + 6-methyl-trans-oct-2-enoyl-ACP => NAD + 6-methyl-octanoyl-ACP  (cytosol)
   Genes: 1623_._15_._peg_._710

95. 6-methyl-octanoyl-ACP:malonyl-[acyl-carrier-protein] C-acyltransferase (decarboxylating) (rxn05367_c), EC 2.3.1.0
   Malonyl-acyl-carrierprotein- + 6-methyl-octanoyl-ACP => CO2 + ACP + 8-methyl-3-oxo-decanoyl-ACP  (cytosol)
   Genes: (1623_._15_._peg_._1142 or 1623_._15_._peg_._720) and 1623_._15_._peg_._716

96. 8-methyl-3-oxo-decanoyl-ACP:NADP+ oxidoreductase (rxn05368_c), EC 1.1.1.0
   NADPH + H+ + 8-methyl-3-oxo-decanoyl-ACP => NADP + 8-methyl-3-hydroxy-decanoyl-ACP  (cytosol)

97. 8-methyl-3-hydroxy-decanoyl-ACP hydro-lyase (rxn05369_c), EC 4.2.1.0
   8-methyl-3-hydroxy-decanoyl-ACP => H2O + 8-methyl-trans-dec-2-enoyl-ACP  (cytosol)

98. 8-methyl-trans-dec-2-enoyl-ACP:NAD+ oxidoreductase (A-specific) (rxn05435_c), EC 1.3.1.0
   NADH + H+ + 8-methyl-trans-dec-2-enoyl-ACP => NAD + 8-methyl-decanoyl-ACP  (cytosol)
   Genes: 1623_._15_._peg_._710

99. 8-methyl-decanoyl-ACP:malonyl-[acyl-carrier-protein] C-acyltransferase (decarboxylating) (rxn05371_c), EC 2.3.1.0
   Malonyl-acyl-carrierprotein- + 8-methyl-decanoyl-ACP => CO2 + ACP + 10-methyl-3-oxo-dodecanoyl-ACP  (cytosol)
   Genes: (1623_._15_._peg_._1142 or 1623_._15_._peg_._720) and 1623_._15_._peg_._716

100. 10-methyl-3-oxo-dodecanoyl-ACP:NADP+ oxidoreductase (rxn05372_c), EC 1.1.1.0
   NADPH + H+ + 10-methyl-3-oxo-dodecanoyl-ACP => NADP + 10-methyl-3-hydroxy-dodecanoyl-ACP  (cytosol)

101. 10-methyl-3-hydroxy-dodecanoyl-ACP hydro-lyase (rxn05373_c), EC 4.2.1.0
   10-methyl-3-hydroxy-dodecanoyl-ACP => H2O + 10-methyl-trans-dodec-2-enoyl-ACP  (cytosol)

102. 10-methyl-trans-dodec-2-enoyl-ACP:NAD+ oxidoreductase (A-specific) (rxn05436_c), EC 1.3.1.0
   NADH + H+ + 10-methyl-trans-dodec-2-enoyl-ACP => NAD + 10-methyl-dodecanoyl-ACP  (cytosol)
   Genes: 1623_._15_._peg_._710

103. 10-methyl-dodecanoyl-ACP:malonyl-[acyl-carrier-protein] C-acyltransferase (decarboxylating) (rxn05375_c), EC 2.3.1.0
   Malonyl-acyl-carrierprotein- + 10-methyl-dodecanoyl-ACP => CO2 + ACP + 12-methyl-3-oxo-tetra-decanoyl-ACP  (cytosol)
   Genes: (1623_._15_._peg_._1142 or 1623_._15_._peg_._720) and 1623_._15_._peg_._716

104. 12-methyl-3-oxo-tetra-decanoyl-ACP:NADP+ oxidoreductase (rxn05376_c), EC 1.1.1.0
   NADPH + H+ + 12-methyl-3-oxo-tetra-decanoyl-ACP => NADP + 12-methyl-3-hydroxy-tetra-decanoyl-ACP  (cytosol)

105. 12-methyl-3-hydroxy-tetra-decanoyl-ACP hydro-lyase (rxn05377_c), EC 4.2.1.0
   12-methyl-3-hydroxy-tetra-decanoyl-ACP => H2O + 12-methyl-trans-tetra-dec-2-enoyl-ACP  (cytosol)

106. 12-methyl-trans-tetra-dec-2-enoyl-ACP:NAD+ oxidoreductase (A-specific) (rxn05437_c), EC 1.3.1.0
   NADH + H+ + 12-methyl-trans-tetra-dec-2-enoyl-ACP => NAD + 12-methyl-tetra-decanoyl-ACP  (cytosol)
   Genes: 1623_._15_._peg_._710

107. 12-methyl-tetra-decanoyl-ACP:malonyl-[acyl-carrier-protein] C-acyltransferase (decarboxylating) (rxn05379_c), EC 2.3.1.0
   Malonyl-acyl-carrierprotein- + 12-methyl-tetra-decanoyl-ACP => CO2 + ACP + 14-methyl-3-oxo-hexa-decanoyl-ACP  (cytosol)
   Genes: (1623_._15_._peg_._1142 or 1623_._15_._peg_._720) and 1623_._15_._peg_._716

108. 14-methyl-3-oxo-hexa-decanoyl-ACP:NADP+ oxidoreductase (rxn05380_c), EC 1.1.1.0
   NADPH + H+ + 14-methyl-3-oxo-hexa-decanoyl-ACP => NADP + 14-methyl-3-hydroxy-hexa-decanoyl-ACP  (cytosol)

109. 14-methyl-3-hydroxy-hexa-decanoyl-ACP hydro-lyase (rxn05381_c), EC 4.2.1.0
   14-methyl-3-hydroxy-hexa-decanoyl-ACP => H2O + 14-methyl-trans-hexa-dec-2-enoyl-ACP  (cytosol)

110. 14-methyl-trans-hexa-dec-2-enoyl-ACP:NAD+ oxidoreductase (A-specific) (rxn05438_c), EC 1.3.1.0
   NADH + H+ + 14-methyl-trans-hexa-dec-2-enoyl-ACP => NAD + 14-methyl-hexa-decanoyl-ACP  (cytosol)
   Genes: 1623_._15_._peg_._710

111. DNA replication (rxn13783_c)
   => DNA replication  (cytosol)
   Genes: (1623_._15_._peg_._1670 or 1623_._15_._peg_._2067) and 1623_._15_._peg_._1045 and 1623_._15_._peg_._1055 and 1623_._15_._peg_._1056 and 1623_._15_._peg_._1226 and 1623_._15_._peg_._1227 and 1623_._15_._peg_._1231 and 1623_._15_._peg_._1232 and 1623_._15_._peg_._1235 and 1623_._15_._peg_._153 and 1623_._15_._peg_._159 and 1623_._15_._peg_._21 and 1623_._15_._peg_._329 and 1623_._15_._peg_._377 and 1623_._15_._peg_._53 and 1623_._15_._peg_._69 and 1623_._15_._peg_._81 and 1623_._15_._peg_._82 and 1623_._15_._peg_._93

112. ATP:guanidinoethyyl-methyl-phosphate phosphotransferase (rxn03046_c), EC 2.7.3.7
   ATP + Guanidinoethyl methyl phosphate <=> ADP + H+ + N'-Phosphoguanidinoethyl methyl phosphate  (cytosol)
   Genes: 1623_._15_._peg_._559

113. ATP:D-ribose-5-phosphate 1-phosphotransferase (rxn00771_c), EC 2.7.1.18
   ATP + H+ + ribose-5-phosphate <=> ADP + Ribose 1,5-bisphosphate  (cytosol)
   Genes: 1623_._15_._peg_._590